Cardiolipin Biosynthesis CL(16:1(9Z)/14:0/16:1(9Z)/16:0) (SMP0209367)

Organism: Homo sapiens
Category: Metabolic

Description:
Cardiolipin (CL) is an important component of the inner mitochondrial membrane where it constitutes about 20% of the total lipid composition. It is essential for the optimal function of numerous enzymes that are involved in mitochondrial energy metabolism (Wikipedia). Cardiolipin biosynthesis occurs mainly in the mitochondria, but there also exists an alternative synthesis route for CDP-diacylglycerol that takes place in the endoplasmic reticulum. This second route may supplement this pathway. All membrane-localized enzymes are coloured dark green in the image. First, dihydroxyacetone phosphate (or glycerone phosphate) from glycolysis is used by the cytosolic enzyme glycerol-3-phosphate dehydrogenase [NAD(+)] to synthesize sn-glycerol 3-phosphate. Second, the mitochondrial outer membrane enzyme glycerol-3-phosphate acyltransferase esterifies an acyl-group to the sn-1 position of sn-glycerol 3-phosphate to form 1-acyl-sn-glycerol 3-phosphate (lysophosphatidic acid or LPA). Third, the enzyme 1-acyl-sn-glycerol-3-phosphate acyltransferase converts LPA into phosphatidic acid (PA or 1,2-diacyl-sn-glycerol 3-phosphate) by esterifying an acyl-group to the sn-2 position of the glycerol backbone. PA is then transferred to the inner mitochondrial membrane to continue cardiolipin synthesis. Fourth, magnesium-dependent phosphatidate cytidylyltransferase catalyzes the conversion of PA into CDP-diacylglycerol. Fifth, CDP-diacylglycerol--glycerol-3-phosphate 3-phosphatidyltransferase synthesizes phosphatidylglycerophosphate (PGP). Sixth, phosphatidylglycerophosphatase and protein-tyrosine phosphatase dephosphorylates PGP to form phosphatidylglycerol (PG). Last, cardiolipin synthase catalyzes the synthesis of cardiolipin by transferring a phosphatidyl group from a second CDP-diacylglycerol to PG. It requires a divalent metal cation cofactor.

Reactions among these elements:
1. Dihydroxyacetone phosphate + NADH => Glycerol 3-phosphate + NAD; catalyst: Glycerol-3-phosphate dehydrogenase [NAD(+)], cytoplasmic (GPD1)

Proteins:
Glycerol-3-phosphate dehydrogenase [NAD(+)], cytoplasmic (GPD1, P21695); 1-Acyl-sn-glycerol-3-phosphate acyltransferase epsilon (AGPAT5, Q9NUQ2); Phosphatidate cytidylyltransferase 2 (CDS2, O95674); CDP-diacylglycerol--glycerol-3-phosphate 3-phosphatidyltransferase, mitochondrial (PGS1, Q32NB8); Phosphatidylglycerophosphatase and protein-tyrosine phosphatase 1 (PTPMT1, Q8WUK0); Cardiolipin synthase (CRLS1, Q9UJA2); Glycerol-3-phosphate acyltransferase

Genes in the diagram:
GPAM

Metabolites:
CDP-DG(16:1(9Z)/14:0); CDP-DG(16:1(9Z)/16:0); Coenzyme A; Cytidine monophosphate; Cytidine triphosphate; Dihydroxyacetone phosphate; Glycerol 3-phosphate; Hydrogen Ion; LysoPA(16:1(9Z)/0:0); NAD; NADH; PA(16:1(9Z)/14:0); PG(16:0/16:0); PGP(16:1(9Z)/14:0); Phosphate; Pyrophosphate; Tetradecanoyl-CoA ; Water

References:
PMID 16678169, PMID 21173190, PMID 22409430, PMID 16460752, PMID 24549054, PMID 7772607, PMID 14702039, PMID 17974005